blankName (saracardoso/Metabolic_Models): Fatty acid oxidation (part 1 of 3)
Organism: Homo sapiens
455 reactions and 65 genes.

reaction | equation | compartment | EC | gene rule | PMID
MAR00064: Transport into the Mitochondria (Carnitine) | ocosatetraenoylcarnitine [cytosol] <=> ocosatetraenoylcarnitine [mitochondria] | several | - | SLC25A20 | -
MAR00067: Aldehyde Dehydrogenase (Pristanal, NAD) | H2O + NAD+ + 2(S)-pristanal => 2 H+ + NADH + pristanic acid | cytosol | - | ALDH3A2 | 11591435, 8528251 Closed in the default model.
MAR00739: Fatty-Acid- Coenzyme A Ligase | ATP + CoA + pristanic acid => AMP + PPi + Pristanoyl Coenzyme A | cytosol | 6.2.1.3 | SLC27A2 | 11591435
MAR00076: Transport into the Mitochondria (Carnitine) | eicosanoylcarnitine [cytosol] <=> eicosanoylcarnitine [mitochondria] | several | - | SLC25A20 | -
MAR00102: C160 Transport into the Mitochondria | L-palmitoylcarnitine [cytosol] <=> L-palmitoylcarnitine [mitochondria] | several | - | SLC25A20 | 14598172
MAR00106: C161 Transport into the Mitochondria | palmitoleoyl-carnitine [cytosol] <=> palmitoleoyl-carnitine [mitochondria] | several | 2.3.1.21 | SLC25A20 | -
MAR00107: C180 Transport into the Mitochondria | stearoylcarnitine [cytosol] <=> stearoylcarnitine [mitochondria] | several | - | SLC25A20 | 14598172
MAR00111: Arachidonic Acid Transport into the Mitochondria | arachidonyl-carnitine [cytosol] <=> arachidonyl-carnitine [mitochondria] | several | - | SLC25A20 | 14598172
MAR00112: C226 Transport into the Mitochondria | docosahexaenoylcarnitine [cytosol] => docosahexaenoylcarnitine [mitochondria] | several | - | - | 14598172 Closed in the default model.
MAR00128: Transport into the Mitochondria (Carnitine) | (7Z,10Z,13Z,16Z,19Z)-docosapentaenoylcarnitine [cytosol] <=> (7Z,10Z,13Z,16Z,19Z)-docosapentaenoylcarnitine [mitochondria] | several | - | SLC25A20 | -
MAR00143: Transport into the Mitochondria (Carnitine) | (4Z,7Z,10Z,13Z,16Z)-docosapentaenoylcarnitine [cytosol] <=> (4Z,7Z,10Z,13Z,16Z)-docosapentaenoylcarnitine [mitochondria] | several | 3.5.4.12 | SLC25A20 | -
MAR00252: Transport into the Mitochondria (Carnitine) | eicosatrienoylcarnitine [cytosol] <=> eicosatrienoylcarnitine [mitochondria] | several | - | SLC25A20 | -
MAR00286: Transport of 2, 6 Dimethylheptanoyl Carnitine, Mitochondrial | 2,6-dimethylheptanoyl-carnitine [cytosol] <=> 2,6-dimethylheptanoyl-carnitine [mitochondria] | several | 2.5.1.1 | - | -
MAR00315: 4, 8 Dimethylnonanoyl Carnitine Transport, Mitochondrial | 4,8-dimethylnonanoylcarnitine [cytosol] => 4,8-dimethylnonanoylcarnitine [mitochondria] | several | 2.3.1.21 | - | 9299016, 9819701 Closed in the default model.
MAR00451: Transport of 8Z,11Z,14Z,17Z-Eicosatetraenoylcarnitine, Mitochondrial | (8Z,11Z,14Z,17Z)-eicosatetraenoylcarnitine [cytosol] <=> (8Z,11Z,14Z,17Z)-eicosatetraenoylcarnitine [mitochondria] | several | - | SLC25A20 | -
MAR00737: Fatty-Acid- Coenzyme A Ligase | ATP + CoA + elaidate <=> (2E)-octadecenoyl-CoA + AMP + PPi | cytosol | 6.2.1.3 | ACSL1 | 15292367
MAR00452: Carnitine O-Palmitoyltransferase | (2E)-octadecenoyl-CoA + L-carnitine => (9E)-octadecenoylcarnitine + CoA | cytosol | 2.3.1.21 | CPT1A or CPT1C or CPT1B | - Closed in the default model.
MAR00465: Transport of (9E)-Octadecenoylcarnitine, Mitochondrial | (9E)-octadecenoylcarnitine [cytosol] <=> (9E)-octadecenoylcarnitine [mitochondria] | several | 2.3.1.21 | SLC25A20 | -
MAR00455: Carnitine Transferase | (9E)-octadecenoylcarnitine + CoA <=> (2E)-octadecenoyl-CoA + L-carnitine | mitochondria | 2.6.1.1 | CPT2 | -
MAR00778: Beta Oxidation Fatty Acid | (2E)-octadecenoyl-CoA + 5 CoA + 4 FAD + 5 H2O + 5 NAD+ => 5 acetyl-CoA + 4 FADH2 + 5 H+ + 5 NADH + octanoyl-CoA | mitochondria | 4.2.1.74 | ACADM or ACADS | - Closed in the default model.
MAR03381: Acetyl Coenzyme A C-Acyltransferase | CoA + 3-Oxo-Cis-8-Tetradecenoyl Coenzyme A <=> acetyl-CoA + Cis-6-Dodecenoyl Coenzyme A | mitochondria | 2.3.1.16 | HADHA or HADHB or ACAA2 | 10407780, 7775433
MAR03997: Acyl Coenzyme A Oxidase | O2 + Cis-6-Dodecenoyl Coenzyme A => H2O2 + trans,cis-lauro-2,6-dienoyl-CoA | mitochondria | 1.3.3.6 | ACOX1 | 11356164, 7775433
MAR01009: Beta Oxidation of Med/Long Chain Fatty Acid | 3 CoA + 3 FAD + 3 H2O + 3 NAD+ + octanoyl-CoA => 4 acetyl-CoA + 3 FADH2 + 3 H+ + 3 NADH | mitochondria | 1.3.99.3 | ACADM or ACADS | 2565344, 3035565 Closed in the default model.
MAR02148: Trans-Oct-2-Enoyl Coenzyme A Reductase | NADP+ + octanoyl-CoA => (2E)-octenoyl-CoA + H+ + NADPH | mitochondria | 1.3.1.38 | PECR or MECR | 12654921 Closed in the default model.
MAR02369: Acyl-CoA Oxidase | octanoyl-CoA + ubiquinone => (2E)-octenoyl-CoA + ubiquinol | mitochondria | 1.3.3.6 | ACOX3 or ACOX1 | 17603022, 1774065, 3597357, 6240978, 7876265
MAR06329: Fatty Acid Beta Oxidation (C8->C6), Mitochondrial | CoA + FAD + H2O + NAD+ + octanoyl-CoA => acetyl-CoA + FADH2 + H+ + hexanoyl-CoA + NADH | mitochondria | - | ACADM and ECHS1 and HADH and ACAA2 | 20195903, 20490924, 17143551 Closed in the default model.
MAR02372: Acyl-CoA Oxidase | hexanoyl-CoA + ubiquinone => (2E)-hexenoyl-CoA + ubiquinol | mitochondria | 1.3.3.6 | ACOX3 or ACOX1 | 17603022, 1774065, 3597357, 6240978, 7876265
MAR02207: Trans-Hex-2-Enoyl Coenzyme A Reductase | (2E)-hexenoyl-CoA + H+ + NADPH => hexanoyl-CoA + NADP+ | mitochondria | 1.3.1.38 | PECR or MECR | 12654921 Closed in the default model.
MAR06283: Fatty Acid Beta Oxidation (C6->C4), Mitochondrial | CoA + FAD + H2O + hexanoyl-CoA + NAD+ => acetyl-CoA + butyryl-CoA + FADH2 + H+ + NADH | mitochondria | - | ACADM and ECHS1 and HADH and ACAA2 | 20195903, 20490924, 17143551 Closed in the default model.
MAR05449: Fatty Acid Beta Oxidation (C4->C2), Mitochondrial | butyryl-CoA + CoA + FAD + H2O + NAD+ => 2 acetyl-CoA + FADH2 + H+ + NADH | mitochondria | - | ACADS and ECHS1 and HADH and ACAA2 | 20195903, 20490924, 17143551 Closed in the default model.
MAR10374: Acyl-Coenzyme A Hydrolase, Mitochondrial | H2O + hexanoyl-CoA => CoA + H+ + Hexanoate (N-C6:0) | mitochondria | - | - | - Closed in the default model.
MAR06279: Fatty Acid Beta Oxidation (C6:1->C4:0), Mitochondrial | (2E)-hexenoyl-CoA + CoA + H2O + NAD+ => acetyl-CoA + butyryl-CoA + H+ + NADH | mitochondria | - | ECHS1 and HADH and ACAA2 | 20195903, 20490924, 17143551 Closed in the default model.
MAR00104: C161 Transport into the Mitochondria | CoA + hexadecenoylcarnitine(9) <=> (2E)-hexadecenoyl-CoA + L-carnitine | mitochondria | 2.3.1.21 | CPT2 | -
MAR00764: Beta Oxidation Fatty Acid | (2E)-hexadecenoyl-CoA + 4 CoA + 3 FAD + 4 H2O + 4 NAD+ => 4 acetyl-CoA + 3 FADH2 + 4 H+ + 4 NADH + octanoyl-CoA | mitochondria | 4.2.1.74 | ACADM or ACADS | - Closed in the default model.
MAR00109: Transport of Octadecenoyl Coenzyme A into Mitochondrial Matrix | CoA + octadecenoylcarnitine(5) <=> L-carnitine + oleoyl-CoA | mitochondria | 2.3.1.21 | CPT2 | 1528846, 1988962
MAR01489: Carnitine Transferase | CoA + Alpha-Linolenyl Carnitine <=> L-carnitine + linolenoyl-CoA | mitochondria | - | CPT2 | -
MAR01736: Carnitine Transferase | CoA + (9Z,12Z,15Z,18Z,21Z)-tetracosapentaenoylcarnitine <=> L-carnitine + (9Z,12Z,15Z,18Z,21Z)-tetracosapentaenoyl-CoA | mitochondria | - | CPT2 | -
MAR01757: Carnitine Transferase | CoA + (6Z,9Z,12Z,15Z,18Z)-tetracosapentaenoylcarnitine <=> L-carnitine + (6Z,9Z,12Z,15Z,18Z)-tetracosapentaenoyl-CoA | mitochondria | - | CPT2 | -
MAR01773: Carnitine Transferase | CoA + (9Z,12Z,15Z,18Z)-tetracosatetraenoylcarnitine <=> L-carnitine + (9Z,12Z,15Z,18Z)-tetracosatetraenoyl-CoA | mitochondria | 3.6.1.15 | CPT2 | -
MAR02340: Active Transport | L-carnitine [mitochondria] + propanoyl-CoA [cytosol] => L-carnitine [cytosol] + propanoyl-CoA [mitochondria] | several | - | - | 12133002, 4475632, 5810070 Closed in the default model.
MAR00103: Carnitine O-Palmitoyltransferase | L-carnitine + (2E)-hexadecenoyl-CoA <=> CoA + hexadecenoylcarnitine(9) | cytosol | 2.3.1.21 | CPT1A or CPT1C or CPT1B | -
MAR00105: C161 Transport into the Mitochondria | hexadecenoylcarnitine(9) [cytosol] <=> hexadecenoylcarnitine(9) [mitochondria] | several | 2.3.1.21 | SLC25A20 | -
MAR00108: Transport of Octadecenoyl Coenzyme A into Mitochondrial Matrix | L-carnitine + oleoyl-CoA => CoA + octadecenoylcarnitine(5) | cytosol | 2.3.1.21 | CPT1A or CPT1C or CPT1B | 1988962 Closed in the default model.
MAR00110: C181 Transport into the Mitochondria | octadecenoylcarnitine(5) [cytosol] <=> octadecenoylcarnitine(5) [mitochondria] | several | 2.3.1.21 | SLC25A20 | 14598172
MAR11310: Carnitine Octadecenoyl Transferase | CoA + octadecenoylcarnitine(5) => L-carnitine + oleoyl-CoA | cytosol | - | - | 21749716 Closed in the default model.
MAR01488: Carnitine O-Palmitoyltransferase | L-carnitine + linolenoyl-CoA <=> CoA + Alpha-Linolenyl Carnitine | cytosol | 2.3.1.21 | CPT1A or CPT1C or CPT1B | -
MAR01491: Transport into the Mitochondria (Carnitine) | Alpha-Linolenyl Carnitine [cytosol] <=> Alpha-Linolenyl Carnitine [mitochondria] | several | - | SLC25A20 | -
MAR04457: Production of Decanoylcarnitine | decanoyl-CoA + L-carnitine <=> CoA + Decanoyl Carnitine | cytosol | - | CPT1A or CPT1C or CPT1B | 18767270, 18075239
MAR04478: Transport of Decanoyl Carnitine into Extra Cellular Space | Decanoyl Carnitine [cytosol] => Decanoyl Carnitine [extracellular] | several | - | - | 19720082 Closed in the default model.
MAR04491: Production of Sebacoylcarnitine | L-carnitine + Sebacoyl Coenzyme A => CoA + Sebacoyl Carnitine | cytosol | - | CPT1A or CPT1C or CPT1B | 20173117 Closed in the default model.
MAR04479: Transport of Sebacoyl Carnitine into Cytosol | Sebacoyl Carnitine [peroxisome] <=> Sebacoyl Carnitine [cytosol] | several | - | SLC25A20 | 18264800
MAR04502: Transport of Sebacoyl Carnitine into Extra Cellular Space | Sebacoyl Carnitine [cytosol] => Sebacoyl Carnitine [extracellular] | several | - | - | 6959231, 3119938 Closed in the default model.
MAR04504: Production of 3-Ohdecanoylcarnitinec | L-carnitine + (S)-hydroxydecanoyl-CoA <=> CoA + 3-Hydroxydecanoylcarnitine | cytosol | - | CPT1A or CPT1C or CPT1B | 10657396, 15794660
MAR04800: Transport of 3-Hydroxydecanoyl Carnitine into Extra Cellular Space | 3-Hydroxydecanoylcarnitine [cytosol] => 3-Hydroxydecanoylcarnitine [extracellular] | several | - | - | 19720082 Closed in the default model.
MAR04506: Production of Dodecanoylcarnitine | lauroyl-CoA + L-carnitine => CoA + Lauroyl Carnitine | cytosol | - | CPT1A or CPT1C or CPT1B | 12828998, 9498103, 3955080 Closed in the default model.
MAR04795: Transport of Lauroyl Carnitine into Extra Cellular Space | Lauroyl Carnitine [cytosol] => Lauroyl Carnitine [extracellular] | several | - | - | 21463612, 12828998, 9498103, 20026021 Closed in the default model.
MAR04522: Production of 3-Ohdodecanoylcarnitinec | L-carnitine + (S)-3-hydroxydodecanoyl-CoA <=> CoA + 3-Hydroxydodecanoylcarnitine | cytosol | - | CPT1A or CPT1C or CPT1B | 10657396, 15794660
MAR04794: Transport of 3-Hydroxydodecanoyl Carnitine into Extra Cellular Space | 3-Hydroxydodecanoylcarnitine [cytosol] => 3-Hydroxydodecanoylcarnitine [extracellular] | several | - | - | 15535801 Closed in the default model.
MAR04562: Production of Myristoylcarnitine | L-carnitine + myristoyl-CoA <=> CoA + tetradecanoylcarnitine | cytosol | - | CPT1A or CPT1C or CPT1B | 19137688, 15653102, 12403251
MAR04571: Production of 3-Hydroxytetradecenoyl Carnitine | L-carnitine + 3-Hydroxy Tetradecenoyl-7 Coenzyme A <=> CoA + 3-Hydroxy Tetradecenoyl-7-Carnitine | cytosol | - | CPT1A or CPT1C or CPT1B | 21281499
MAR04576: Excretion of 3-Hydroxy Tetradecenoyl-7-Carnitine | 3-Hydroxy Tetradecenoyl-7-Carnitine [cytosol] => 3-Hydroxy Tetradecenoyl-7-Carnitine [extracellular] | several | - | - | 21281499 Closed in the default model.
MAR04581: Production of Tetradecadienoylcarnitine | L-carnitine + Tetradecadienoyl Coenzyme A => CoA + Tetradecadienoyl Carnitine | cytosol | - | CPT1A or CPT1C or CPT1B | 11433098 Closed in the default model.
MAR06856: Transport of Tetradecadienoyl Carnitine into Extra Cellular Space | Tetradecadienoyl Carnitine [cytosol] => Tetradecadienoyl Carnitine [extracellular] | several | - | - | 19720082 Closed in the default model.
MAR04598: Production of 3-Hydroxytetradeca Dienoyl Carnitine | L-carnitine + 3-Hydroxy Trans5,8Tetradecadienoyl Coenzyme A <=> CoA + 3-Hydroxy Trans5,8Tetradecadienoyl Carnitine | cytosol | - | CPT1A or CPT1C or CPT1B | 21281499
MAR04609: Excretion of 3-Hydroxy Trans5,8Tetradecadienoyl Carnitine | 3-Hydroxy Trans5,8Tetradecadienoyl Carnitine [cytosol] => 3-Hydroxy Trans5,8Tetradecadienoyl Carnitine [extracellular] | several | - | - | 21281499 Closed in the default model.
MAR04610: Production of 3-Hydroxytetradecanoylcarnitine | L-carnitine + (S)-3-hydroxytetradecanoyl-CoA <=> CoA + 3-Hydroxy-Tetradecanoyl Carnitine | cytosol | - | CPT1A or CPT1C or CPT1B | 15896654
MAR06590: Transport of 3-Hydroxy-Tetradecanoyl Carnitine into Extra Cellular Space | 3-Hydroxy-Tetradecanoyl Carnitine [cytosol] => 3-Hydroxy-Tetradecanoyl Carnitine [extracellular] | several | - | - | 20583174 Closed in the default model.
MAR04613: Production of 3-Hydroxyhexadecenoylcarnitine | L-carnitine + 3-Hydroxyhexadecenoyl Coenzyme A <=> CoA + 3-Hydroxyhexadecenoylcarnitine | cytosol | - | CPT1A or CPT1C or CPT1B | 15794660
MAR06494: Transport of 3-Hydroxyhexadecenoyl Carnitine into Extra Cellular Space | 3-Hydroxyhexadecenoylcarnitine [cytosol] => 3-Hydroxyhexadecenoylcarnitine [extracellular] | several | - | - | 19720082 Closed in the default model.
MAR04620: Production of 3-Hydroxy Hexadecadienoyl Carnitine | L-carnitine + 3-Hydroxy Trans7,10-Hexadecadienoyl Coenzyme A <=> CoA + 3-Hydroxy Trans7,10-Hexadecadienoyl Carnitine | cytosol | - | CPT1A or CPT1C or CPT1B | 21281499
MAR04622: Excretion of 3-Hydroxy Trans7,10-Hexadecadienoyl Carnitine | 3-Hydroxy Trans7,10-Hexadecadienoyl Carnitine [cytosol] => 3-Hydroxy Trans7,10-Hexadecadienoyl Carnitine [extracellular] | several | - | - | 21281499 Closed in the default model.
MAR04624: Production of Hexadecanedioylcarnitine | L-carnitine + Hexadecanedioyl Coenzyme A <=> CoA + Hexadecanedioic Acid Mono-L-Carnitine Ester | cytosol | - | CPT1A or CPT1C or CPT1B | 20173117
MAR04626: Transport of Hexadecanedioic Acid Mono-L-Carnitine Ester into Extra Cellular Space | Hexadecanedioic Acid Mono-L-Carnitine Ester [cytosol] => Hexadecanedioic Acid Mono-L-Carnitine Ester [extracellular] | several | - | - | 2064600 Closed in the default model.
MAR04634: Production of 3-Hydroxyhexadecanoylcarnitinec | L-carnitine + 3-Hydroxyhexadecanoyl Coenzyme A <=> CoA + 3-Hydroxyhexadecanoylcarnitine | cytosol | - | CPT1A or CPT1C or CPT1B | 15794660
MAR06497: Transport of 3-Hydroxyhexadecanoyl Carnitine into Extra Cellular Space | 3-Hydroxyhexadecanoylcarnitine [cytosol] => 3-Hydroxyhexadecanoylcarnitine [extracellular] | several | - | - | 19720082 Closed in the default model.
MAR04638: Production of 3-Hydroxyoctadecadienoylcarnitine | L-carnitine + 3-Hydroxyoctadecadienoyl Coenzyme A <=> CoA + 3-Hydroxyoctadecadienoylcarnitine | cytosol | - | CPT1A or CPT1C or CPT1B | 15794660
MAR06541: Transport of 3-Hydroxyoctadecadienoyl Carnitine into Extra Cellular Space | 3-Hydroxyoctadecadienoylcarnitine [cytosol] => 3-Hydroxyoctadecadienoylcarnitine [extracellular] | several | - | - | - Closed in the default model.
MAR04639: Production of 3-Hydroxyoctadecanoylcarnitine | L-carnitine + (S)-3-Hydroxyoctadecanoyl Coenzyme A <=> CoA + 3-Hydroxyoctadecanoyl Carnitine | cytosol | - | CPT1A or CPT1C or CPT1B | 7977144
MAR06582: Transport of 3-Hydroxyoctadecanoyl Carnitine into Extra Cellular Space | 3-Hydroxyoctadecanoyl Carnitine [cytosol] => 3-Hydroxyoctadecanoyl Carnitine [extracellular] | several | - | - | 19720082 Closed in the default model.
MAR04671: Production of 3-Hydroxybytyryl Carnitinec | L-carnitine + (R)-3-hydroxybutanoyl-CoA <=> CoA + 3-Hydroxy Butyryl Carnitine | cytosol | - | CPT1A or CPT1C or CPT1B | 17442642
MAR04455: Transport of 3-Hydroxy Butyryl Carnitine into Extra Cellular Space | 3-Hydroxy Butyryl Carnitine [cytosol] => 3-Hydroxy Butyryl Carnitine [extracellular] | several | - | - | 20157782, 17347912, 11489939 Closed in the default model.
MAR04707: Production of Isovalerylcarnitine | L-carnitine + isovaleryl-CoA <=> CoA + Isovaleryl Carnitine | cytosol | - | CPT1A or CPT1C or CPT1B | 20807522, 20591710
MAR06594: Transport of Isovaleryl Carnitine into the Extra Cellular Space | Isovaleryl Carnitine [cytosol] => Isovaleryl Carnitine [extracellular] | several | - | - | 19720082 Closed in the default model.
MAR04711: Production of Tiglylcarnitine | L-carnitine + tiglyl-CoA <=> CoA + Tiglyl Carnitine | cytosol | - | CPT1A or CPT1C or CPT1B | 8930414, 14518824
MAR06858: Transport of Tiglyl Carnitine into the Extra Cellular Fluid | Tiglyl Carnitine [cytosol] => Tiglyl Carnitine [extracellular] | several | - | - | 20157782 Closed in the default model.
MAR04719: Production of Hexanoylcarnitine | hexanoyl-CoA + L-carnitine => CoA + Hexanoyl Carnitine | cytosol | - | CPT1A or CPT1C or CPT1B | 8214594, 8496747, 8491807 Closed in the default model.
MAR04724: Transport of Hexanoyl Carnitine into the Extra Cellular Fluid | Hexanoyl Carnitine [cytosol] => Hexanoyl Carnitine [extracellular] | several | - | - | 19720082 Closed in the default model.
MAR04745: Production of Adipoylcarnitine | L-carnitine + Adipoyl Coenzyme A => CoA + Adipoyl Carnitine | cytosol | - | CPT1A or CPT1C or CPT1B | - Closed in the default model.
MAR04728: Transport of Adipoyl Carnitine into Cytosol | Adipoyl Carnitine [peroxisome] <=> Adipoyl Carnitine [cytosol] | several | - | SLC25A20 | 18264800
MAR04747: Transport of Adipoyl Carnitine into the Extra Cellular Fluid | Adipoyl Carnitine [cytosol] => Adipoyl Carnitine [extracellular] | several | - | - | 19720082 Closed in the default model.
MAR04759: Production of Suberylcarnitine | L-carnitine + Suberyl Coenzyme A => CoA + Suberyl Carnitine | cytosol | - | CPT1A or CPT1C or CPT1B | - Closed in the default model.
MAR04761: Transport of Suberyl Carnitine into the Extra Cellular Space | Suberyl Carnitine [cytosol] => Suberyl Carnitine [extracellular] | several | - | - | 6959231 Closed in the default model.
MAR06825: Transport of Suberyl Carnitine into Cytosol | Suberyl Carnitine [peroxisome] <=> Suberyl Carnitine [cytosol] | several | - | SLC25A20 | 18264800
MAR05104: Formation of Dodecanedioyl Carnitine | L-carnitine + Dodecanedioyl Coenzyme A => CoA + Dodecanedioyl Carnitine | cytosol | - | CPT1A or CPT1C or CPT1B | 16146704 Closed in the default model.
MAR04517: Excretion of Dodecanedioyl Carnitine | Dodecanedioyl Carnitine [cytosol] => Dodecanedioyl Carnitine [extracellular] | several | - | - | 16146704 Closed in the default model.
MAR05103: Transport of Dodecanedioyl Carnitine into Cytosol | Dodecanedioyl Carnitine [peroxisome] <=> Dodecanedioyl Carnitine [cytosol] | several | - | SLC25A20 | 18264800
MAR05434: Malonylcoa->Malonylcarnitine | L-carnitine + malonyl-CoA => CoA + Malonyl Carnitine | cytosol | - | CPT1A or CPT1C or CPT1B | 12651823, 18192268 Closed in the default model.
MAR04653: Transport of Malonyl Carnitine into Extra Cellular Space | Malonyl Carnitine [cytosol] => Malonyl Carnitine [extracellular] | several | - | - | 19720082 Closed in the default model.
MAR05456: Succ->C4Dcc | L-carnitine + succinyl-CoA <=> CoA + Succinyl Carnitine | cytosol | - | CPT1A or CPT1C or CPT1B | 15060085
MAR04661: Transport of Succinyl Carnitine into Cytosol | Succinyl Carnitine [peroxisome] <=> Succinyl Carnitine [cytosol] | several | - | SLC25A20 | 18264800
MAR04669: Transport of Succinyl Carnitine into the Extra Cellular Space | Succinyl Carnitine [cytosol] => Succinyl Carnitine [extracellular] | several | - | - | 9266369 Closed in the default model.
MAR05991: Production of Glutaryl Carnitine | H+ + L-carnitine + glutaryl-CoA <=> CoA + Glutaryl Carnitine | cytosol | - | CPT1A or CPT1C or CPT1B | 16602100
MAR04713: Transport of Glutaryl Carnitine into the Extra Cellular Fluid | Glutaryl Carnitine [cytosol] => Glutaryl Carnitine [extracellular] | several | - | - | 19720082 Closed in the default model.
MAR06278: (3-Hydroxyisovalerylcoa->3-Hydroxyisovalerylcarnitine) | L-carnitine + 3-Hydroxyisovaleryl Coenzyme A <=> CoA + 3-Hydroxy-Isovaleryl Carnitine | cytosol | - | CPT1A or CPT1C or CPT1B | 8582058
MAR06504: Transport of 3-Hydroxy-Isovaleryl Carnitine into Extra Cellular Space | 3-Hydroxy-Isovaleryl Carnitine [cytosol] => 3-Hydroxy-Isovaleryl Carnitine [extracellular] | several | - | - | 19720082 Closed in the default model.
MAR06598: Transport of 11-Octadecenoyl Carnitine into the Mitochondrial Matrix | L-carnitine + 11-Octadecenoyl Coenzyme A <=> CoA + 11-Octadecenoyl Carnitine | cytosol | - | CPT1A or CPT1C or CPT1B | -
MAR06599: Transport of 11-Octadecenoyl Carnitine into the Mitochondrial Matrix | 11-Octadecenoyl Carnitine [cytosol] <=> 11-Octadecenoyl Carnitine [mitochondria] | several | - | SLC25A20 | -
MAR06600: Transport of 11-Octadecenoyl Carnitine into the Mitochondrial Matrix | CoA + 11-Octadecenoyl Carnitine <=> L-carnitine + 11-Octadecenoyl Coenzyme A | mitochondria | - | CPT2 | -
MAR00780: Beta Oxidation Fatty Acid | 5 CoA + 4 FAD + 5 H2O + 5 NAD+ + 11-Octadecenoyl Coenzyme A => 5 acetyl-CoA + 4 FADH2 + 5 H+ + 5 NADH + octanoyl-CoA | mitochondria | 4.2.1.74 | ACADM or ACADS | - Closed in the default model.
MAR05345: Fatty Acid Beta Oxidation (C18:1->C16:1), Mitochondrial | CoA + FAD + H2O + NAD+ + 11-Octadecenoyl Coenzyme A => acetyl-CoA + FADH2 + H+ + NADH + palmitoleoyl-CoA | mitochondria | - | ACADVL and HADHA and HADHB | 20195903, 20490924, 17143551
MAR00772: Beta Oxidation Fatty Acid | 4 CoA + 3 FAD + 4 H2O + 4 NAD+ + palmitoleoyl-CoA => 4 acetyl-CoA + 3 FADH2 + 4 H+ + 4 NADH + octanoyl-CoA | mitochondria | 4.2.1.74 | ACADM or ACADS | - Closed in the default model.
MAR05188: Fatty Acid Beta Oxidation (C16:1->C14:1), Mitochondrial | CoA + FAD + H2O + NAD+ + palmitoleoyl-CoA => acetyl-CoA + FADH2 + H+ + NADH + 7-Tetradecenoyl Coenzyme A | mitochondria | - | ACADVL and HADHA and HADHB | 20195903, 20490924, 17143551
MAR05111: Fatty Acid Beta Oxidation (C14:1->C12:1), Mitochondrial | CoA + FAD + H2O + NAD+ + 7-Tetradecenoyl Coenzyme A => acetyl-CoA + FADH2 + H+ + NADH + 5-Dodecenoyl Coenzyme A | mitochondria | - | ACADVL and HADHA and HADHB | 20195903, 20490924, 17143551
MAR05044: Fatty Acid Beta Oxidation (C12:1->C10:1), Mitochondrial | CoA + FAD + H2O + NAD+ + 5-Dodecenoyl Coenzyme A => acetyl-CoA + FADH2 + H+ + NADH + trans-3-decenoyl-CoA | mitochondria | - | ACADM and ECHS1 and HADH and ACAA2 | 20195903, 20490924, 17143551
MAR05120: Fatty Acid Beta Oxidation (C14:1->C14:1Oh), Mitochondrial | FAD + H2O + 7-Tetradecenoyl Coenzyme A => FADH2 + 3-Hydroxy Tetradecenoyl-7 Coenzyme A | mitochondria | - | ACADVL and HADHA | 21281499
MAR04566: Transport of 3-Hydroxytetradecenoyl Coenzyme A from Mitochondria into Cytosol | 3-Hydroxy Tetradecenoyl-7 Coenzyme A [mitochondria] <=> 3-Hydroxy Tetradecenoyl-7 Coenzyme A [cytosol] | several | - | DBI | 20511713, 11859412, 16908521, 8001684
MAR05190: Production of 3-Hydroxyhexadecenoylcoa | FAD + H2O + palmitoleoyl-CoA => FADH2 + 3-Hydroxyhexadecenoyl Coenzyme A | mitochondria | - | ACADVL and HADHA | 9510849, 10657369
MAR06493: Transport of 3-Hydroxyhexadecenoylcoa from Mitochondria into the Cytosol | 3-Hydroxyhexadecenoyl Coenzyme A [mitochondria] <=> 3-Hydroxyhexadecenoyl Coenzyme A [cytosol] | several | - | DBI | 20511713, 11859412, 16908521, 8001684
MAR00789: Beta Oxidation of Fatty Acid | 5 CoA + 2 FAD + 5 H2O + linolenoyl-CoA + 5 NAD+ => 5 acetyl-CoA + 2 FADH2 + 5 H+ + 5 NADH + octanoyl-CoA | mitochondria | 4.2.1.74 | ACADM or ACADS | - Closed in the default model.
MAR05359: Fatty Acid Beta Oxidation (C18:3->C16:3), Mitochondrial | CoA + FAD + H2O + linolenoyl-CoA + NAD+ => acetyl-CoA + FADH2 + H+ + NADH + 7,10,13-Hexadecatrienoyl Coenzyme A | mitochondria | - | ACADVL and HADHA and HADHB | 20195903, 20490924, 17143551
MAR05194: Fatty Acid Beta Oxidation (C16:3->C14:3), Mitochondrial | CoA + FAD + H2O + NAD+ + 7,10,13-Hexadecatrienoyl Coenzyme A => acetyl-CoA + FADH2 + H+ + NADH + 5,8,11-Tetradecatrienoyl Coenzyme A | mitochondria | - | ACADVL and HADHA and HADHB | 20195903, 20490924, 17143551
MAR05177: Fatty Acid Beta Oxidation (C14:3->C12:3), Mitochondrial | CoA + FAD + H2O + NAD+ + 5,8,11-Tetradecatrienoyl Coenzyme A => acetyl-CoA + FADH2 + H+ + NADH + 3,6,9-Dodecatrienoyl Coenzyme A | mitochondria | - | ACADVL and HADHA and HADHB | 20195903, 20490924, 17143551
MAR05090: Isomerization (C12:3), Mitochondrial | 3,6,9-Dodecatrienoyl Coenzyme A => 2,6,9-Dodecatrienoyl Coenzyme A | mitochondria | - | ECI1 | 15351645
MAR05083: Fatty Acid Beta Oxidation (C12:3->C10:2), Mitochondrial | CoA + H2O + NAD+ + 2,6,9-Dodecatrienoyl Coenzyme A => acetyl-CoA + H+ + NADH + 4,7-Decadienoyl Coenzyme A | mitochondria | - | ECHS1 and HADH and ACAA2 | 20195903, 20490924, 17143551
MAR04978: Fatty Acid Beta Oxidation (C10:2->C10:3), Mitochondrial | FAD + 4,7-Decadienoyl Coenzyme A => FADH2 + 2,4,7-Decatrienoyl Coenzyme A | mitochondria | - | ACADM | 15337167
MAR05001: Fatty Acid Beta Oxidation (C10:3->C10:2), Mitochondrial | H+ + NADPH + 2,4,7-Decatrienoyl Coenzyme A => NADP+ + 3,7-Decadienoyl Coenzyme A | mitochondria | - | DECR1 | 7818482
MAR04988: Isomerization (C10:2), Mitochondrial | 3,7-Decadienoyl Coenzyme A => 2,7-Decadienoyl Coenzyme A | mitochondria | - | ECI1 | 15351645
MAR04984: Fatty Acid Beta Oxidation (C10:2->C8:1), Mitochondrial | CoA + H2O + NAD+ + 2,7-Decadienoyl Coenzyme A => acetyl-CoA + H+ + NADH + 5-Octenoyl Coenzyme A | mitochondria | - | ECHS1 and HADH and ACAA2 | 20195903, 20490924, 17143551
MAR06320: Fatty Acid Beta Oxidation (C8:1->C6:1), Mitochondrial | CoA + FAD + H2O + NAD+ + 5-Octenoyl Coenzyme A => acetyl-CoA + FADH2 + H+ + NADH + 3-Hexenoyl Coenzyme A | mitochondria | - | ACADM and ECHS1 and HADH and ACAA2 | 20195903, 20490924, 17143551
MAR06281: Isomerization (C6:1), Mitochondrial | 3-Hexenoyl Coenzyme A => (2E)-hexenoyl-CoA | mitochondria | - | ECI1 | 15351645
MAR11740: Hydrolysis of 7, 10, 13-Hexadecatrienoylcoa to 7, 10, 13-Hexadecatrienoic Acid | H2O + 7,10,13-Hexadecatrienoyl Coenzyme A => CoA + H+ + (Z,Z,Z)-7,10,13-Hexadecatrienoic Acid | mitochondria | 3.1.2.2 | ACOT7 or ACOT8 or ACOT13 or ACOT2 | 11755680
MAR00784: Beta Oxidation Fatty Acid | 5 CoA + 4 FAD + 5 H2O + 5 NAD+ + oleoyl-CoA => 5 acetyl-CoA + 4 FADH2 + 5 H+ + 5 NADH + octanoyl-CoA | mitochondria | 4.2.1.74 | ACADM or ACADS | - Closed in the default model.
MAR00740: Fatty-Acid- Coenzyme A Ligase | ATP + CoA + Phytanate <=> AMP + phytanoyl-CoA + PPi | cytosol | 6.2.1.3 | SLC27A2 | -
MAR00742: Fatty-Acid- Coenzyme A Ligase (Butanoate), Mitochondrial | ATP + CoA + butyrate => AMP + butyryl-CoA + PPi | mitochondria | 6.2.1.2 | ACSM1 | 11470804, 3297476
MAR00774: Beta Oxidation of Long Chain Fatty Acid (Odd Chain) | 7 CoA + 7 FAD + 7 H2O + heptadecanoyl-CoA + 7 NAD+ => 7 acetyl-CoA + 7 FADH2 + 7 H+ + 7 NADH + propanoyl-CoA | mitochondria | 1.3.99.3 | ACADM | 2565344
MAR00785: Beta Oxidation of Fatty Acid | 5 CoA + 3 FAD + 5 H2O + linoleoyl-CoA + 5 NAD+ => 5 acetyl-CoA + 3 FADH2 + 5 H+ + 5 NADH + octanoyl-CoA | mitochondria | 4.2.1.74 | ACADM or ACADS | - Closed in the default model.
MAR00788: Beta Oxidation of Fatty Acid | (6Z,9Z)-octadecadienoyl-CoA + 5 CoA + 3 FAD + 5 H2O + 5 NAD+ => 5 acetyl-CoA + 3 FADH2 + 5 H+ + 5 NADH + octanoyl-CoA | mitochondria | 4.2.1.74 | ACADM or ACADS | - Closed in the default model.
MAR00869: Beta Oxidation of Long Chain Fatty Acid | CoA + eicosanoyl-CoA + FAD + H2O + NAD+ => acetyl-CoA + FADH2 + H+ + NADH + stearoyl-CoA | mitochondria | 4.2.1.74 | ACADM or ACADS | - Closed in the default model.
MAR00776: Beta Oxidation of Long Chain Fatty Acid | CoA + FAD + H2O + NAD+ + stearoyl-CoA => acetyl-CoA + FADH2 + H+ + NADH + palmitoyl-CoA | mitochondria | 1.3.99.3 | ACADM or ACADS | 2565344, 3035565 Closed in the default model.
MAR00756: Beta Oxidation of Long Chain Fatty Acid | 7 CoA + 7 FAD + 7 H2O + 7 NAD+ + palmitoyl-CoA => 8 acetyl-CoA + 7 FADH2 + 7 H+ + 7 NADH | mitochondria | 1.3.99.3 | ACADM or ACADS | 2565344, 3035565 Closed in the default model.
MAR00757: Beta Oxidation of Long Chain Fatty Acid | 4 CoA + 4 FAD + 4 H2O + 4 NAD+ + palmitoyl-CoA => 4 acetyl-CoA + 4 FADH2 + 4 H+ + 4 NADH + octanoyl-CoA | mitochondria | 4.2.1.74 | ACADM or ACADS | - Closed in the default model.
MAR02028: Trans-Hexadec-2-Enoyl Coenzyme A Reductase | NADP+ + palmitoyl-CoA => (2E)-hexadecenoyl-CoA + H+ + NADPH | mitochondria | 1.3.1.38 | PECR or MECR | 12654921 Closed in the default model.
MAR02035: Palmitoyl Coenzyme A:Oxygen 2-Oxidoreductase | palmitoyl-CoA + ubiquinone => (2E)-hexadecenoyl-CoA + ubiquinol | mitochondria | 1.3.99.3 | ACADVL or ACOX3 or ACADL or ACADM or ACOX1 | 17603022, 1774065, 3597357, 6240978, 7876265
MAR05325: Fatty Acid Beta Oxidation (C16->C14), Mitochondrial | CoA + FAD + H2O + NAD+ + palmitoyl-CoA => acetyl-CoA + FADH2 + H+ + myristoyl-CoA + NADH | mitochondria | - | ACADVL and HADHA and HADHB | 20195903, 20490924, 17143551
MAR00752: Beta Oxidation of Long Chain Fatty Acid | 6 CoA + 6 FAD + 6 H2O + myristoyl-CoA + 6 NAD+ => 7 acetyl-CoA + 6 FADH2 + 6 H+ + 6 NADH | mitochondria | 1.3.99.3 | ACADM or ACADS | 2565344 Closed in the default model.
MAR02183: Trans-Tetradec-2-Enoyl Coenzyme A Reductase | myristoyl-CoA + NADP+ <=> (2E)-tetradecenoyl-CoA + H+ + NADPH | mitochondria | 1.3.1.38 | PECR or MECR | 12654921
MAR02370: Acyl-CoA Oxidase | myristoyl-CoA + ubiquinone => (2E)-tetradecenoyl-CoA + ubiquinol | mitochondria | 1.3.3.6 | ACOX3 or ACOX1 | 17603022, 1774065, 3597357, 6240978, 7876265
MAR05179: Fatty Acid Beta Oxidation (C14->C12), Mitochondrial | CoA + FAD + H2O + myristoyl-CoA + NAD+ => acetyl-CoA + FADH2 + H+ + lauroyl-CoA + NADH | mitochondria | - | ACADVL and HADHA and HADHB | 20195903, 20490924, 17143551
MAR02149: Trans-Dodec-2-Enoyl Coenzyme A Reductase | lauroyl-CoA + NADP+ <=> (2E)-dodecenoyl-CoA + H+ + NADPH | mitochondria | 1.3.1.38 | PECR or MECR | 12654921
MAR02367: Acyl-CoA Oxidase | lauroyl-CoA + ubiquinone => (2E)-dodecenoyl-CoA + ubiquinol | mitochondria | 1.3.3.6 | ACOX3 or ACOX1 | 17603022, 1774065, 3597357, 6240978, 7876265
MAR05095: Fatty Acid Beta Oxidation (C12->C10), Mitochondrial | CoA + FAD + H2O + lauroyl-CoA + NAD+ => acetyl-CoA + decanoyl-CoA + FADH2 + H+ + NADH | mitochondria | - | ACADM and ECHS1 and HADH and ACAA2 | 20195903, 20490924, 17143551 Closed in the default model.
MAR02187: Trans-Dec-2-Enoyl Coenzyme A Reductase | decanoyl-CoA + NADP+ => (2E)-decenoyl-CoA + H+ + NADPH | mitochondria | 1.3.1.38 | PECR or MECR | 12654921 Closed in the default model.
MAR04967: Fatty Acid Beta Oxidation (C10:1->C8), Mitochondrial | (2E)-decenoyl-CoA + CoA + H2O + NAD+ => acetyl-CoA + H+ + NADH + octanoyl-CoA | mitochondria | - | ECHS1 and HADH and ACAA2 | 20195903, 20490924, 17143551 Closed in the default model.
MAR02373: Acyl-CoA Oxidase | decanoyl-CoA + ubiquinone => (2E)-decenoyl-CoA + ubiquinol | mitochondria | 1.3.3.6 | ACOX3 or ACOX1 | 17603022, 1774065, 3597357, 6240978, 7876265
MAR05019: Fatty Acid Beta Oxidation (C10->Ohc10), Mitochondrial | decanoyl-CoA + FAD + H2O => (S)-hydroxydecanoyl-CoA + FADH2 | mitochondria | - | ACADM and ECHS1 | 1730577, 1912723, 7318031
MAR06487: Transport of (S)-3-Hydroxydecanoyl Coenzyme A from Mitochondria into the Cytosol | (S)-hydroxydecanoyl-CoA [mitochondria] <=> (S)-hydroxydecanoyl-CoA [cytosol] | several | - | DBI | 20511713, 11859412, 16908521, 8001684
MAR05024: Fatty Acid Beta Oxidation (C10->C8), Mitochondrial | CoA + decanoyl-CoA + FAD + H2O + NAD+ => acetyl-CoA + FADH2 + H+ + NADH + octanoyl-CoA | mitochondria | - | ACADM and ECHS1 and HADH and ACAA2 | 20195903, 20490924, 17143551 Closed in the default model.